One subsystem of AGORA2 Acinetobacter baumannii OIFC087, a genome-scale metabolic model of Acinetobacter baumannii OIFC087, version 2.01: 157 reactions and 107 genes.

1. Demand for ATP, Cytosolic
   ATP + H2O → ADP + H+ + phosphate  (cytosol)

2. DNA replication
   → DNA replication  (cytosol)
   Genes: (ACIN5087_RS15840 or ACIN5087_RS21835) and unknown gene and ACIN5087_RS13125 and ACIN5087_RS19590 and ACIN5087_RS11665 and ACIN5087_RS18000 and ACIN5087_RS17410 and unknown gene and ACIN5087_RS09140 and unknown gene and ACIN5087_RS17400 and ACIN5087_RS09145 and ACIN5087_RS10915 and ACIN5087_RS06855 and ACIN5087_RS22610 and (ACIN5087_RS18005 or ACIN5087_RS23270) and (ACIN5087_RS19960 or ACIN5087_RS22270) and ACIN5087_RS23130 and unknown gene and ACIN5087_RS11270 and ACIN5087_RS09270 and unknown gene and ACIN5087_RS18015

3. Protein biosynthesis
   → Protein biosynthesis  (cytosol)
   Genes: ACIN5087_RS09395 and ACIN5087_RS08660 and ACIN5087_RS08680 and ACIN5087_RS18450 and ACIN5087_RS20360 and ACIN5087_RS08675 and unknown gene and ACIN5087_RS08685 and (ACIN5087_RS05270 or ACIN5087_RS11020) and ACIN5087_RS10515 and ACIN5087_RS08555 and ACIN5087_RS11315 and ACIN5087_RS14305 and ACIN5087_RS07120 and ACIN5087_RS08605 and ACIN5087_RS08620 and ACIN5087_RS21075 and ACIN5087_RS18640 and ACIN5087_RS08640 and ACIN5087_RS08650 and ACIN5087_RS21455 and ACIN5087_RS06310 and ACIN5087_RS18385 and ACIN5087_RS11590 and ACIN5087_RS17685 and ACIN5087_RS17995 and ACIN5087_RS08885 and ACIN5087_RS12105 and ACIN5087_RS08655 and ACIN5087_RS12110 and ACIN5087_RS08690 and ACIN5087_RS17305 and ACIN5087_RS11320 and ACIN5087_RS08670 and ACIN5087_RS20585 and ACIN5087_RS11675 and ACIN5087_RS18390 and ACIN5087_RS18240 and ACIN5087_RS20570 and ACIN5087_RS08615 and ACIN5087_RS12135 and ACIN5087_RS08595 and ACIN5087_RS06675 and ACIN5087_RS18650 and ACIN5087_RS08890 and ACIN5087_RS10520 and ACIN5087_RS12130 and ACIN5087_RS21985 and ACIN5087_RS18065 and ACIN5087_RS22555 and ACIN5087_RS12170 and ACIN5087_RS09165 and unknown gene and ACIN5087_RS12955 and ACIN5087_RS08590 and ACIN5087_RS08645 and ACIN5087_RS08580 and ACIN5087_RS06670 and ACIN5087_RS08565 and ACIN5087_RS18645 and ACIN5087_RS08600 and ACIN5087_RS09390 and ACIN5087_RS08625 and ACIN5087_RS10875 and ACIN5087_RS17675 and ACIN5087_RS12085 and ACIN5087_RS18370 and ACIN5087_RS23540 and ACIN5087_RS17680 and ACIN5087_RS08610 and ACIN5087_RS08570 and ACIN5087_RS08665 and ACIN5087_RS12405 and ACIN5087_RS08635 and ACIN5087_RS08575 and ACIN5087_RS10510 and ACIN5087_RS08630

4. RNA transcription
   → RNA transcription  (cytosol)
   Genes: ACIN5087_RS20995 and ACIN5087_RS08560 and ACIN5087_RS22170 and ACIN5087_RS10530 and unknown gene and ACIN5087_RS20580 and ACIN5087_RS10765 and ACIN5087_RS17990 and ACIN5087_RS0104365 and ACIN5087_RS18320 and unknown genes and ACIN5087_RS10525

Boundary reactions, cytosol, leaves the system: 4-Hydroxy-benzyl alcohol; 5-deoxyribose; 5-Methylthio-D-ribose; S-Adenosyl-4-methylthio-2-oxobutanoate; Sodium; Biotin; 5-Deoxyadenosine; [ThiS protein].

Boundary reactions, extracellular space, both ways: 2-Hydroxyphenylacetate; 4-Aminobutanoate; 4-hydroxyphenylacetate; 7-Aminoclonazepam; Malonate; L-cysteate(1-); Acetate; Acetoacetate; Acetaldehyde; N-acetyl-D-glucosamine; Adenine; Adenosylcobalamin; 2-Oxoglutarate; D-alanine; L-alanine; L-alanyl-L-aspartate; L-alanyl-L-glutamine; L-alanyl-L-glutamate; L-alanylglycine; L-alanyl-L-histidine; L-alanyl-L-leucine; L-alanyl-L-threonine; Allantoin; 7-Amino Nitrozepam; Arbutin; L-arginine; L-aspartate; (R)-3-hydroxybutyrate; Butyrate; butanesulfonate; calcium(2+); Cob(I)alamin; Cob(II)alamin; Cadmium; L-cysteinylglycine; Chloramphenicol; Choline; Citrate; Chloride; Carbon dioxide; Co2+; cytosine; Cu2+; Cyanate; Clonazepam; ethanesulfonate; Ethanol; Fe2+; Fe3+; Ferrichrome; D-Fructose; Fumarate; D-Galactarate; galactitol; D-Glucosamine; glycolaldehyde; D-glucose; D-glucarate(2-); L-glutamate; Glycine; Glycyl-L-asparagine; Glycyl-L-aspartate; glycine betaine; Gly-Cys; Glycyl-L-glutamine; Glycyl-L-glutamate; Glycylleucine; Glycyl-L-methionine; Glycylphenylalanine; Glycylproline; Glycyl-L-tyrosine; proton; Water; Hexadecanoate (n-C16:0); hexanesulfonate; Hg2+; L-histidine; Hypoxanthine; L-isoleucine; Isethionic acid; potassium; D-lactate; L-lactate; L-leucine; L-lysine; L-malate; Maltose; D-Mannose; methanol; D-Methionine; L-methionine; L-methionyl-L-alanine; L-methionine-R-sulfoxide; L-Methionine Sulfoxide; magnesium; Mn2+; D-Mannitol; 3-(n-Morpholino)Propanesulfonic Acid; Menaquinone 8; methanesulfonate; Sodium; Nicotinate; Nitrosochloramphenicol; Ammonium; Nitrite; Nitrate; Nitrazepam, Benzalin, Neozepam; O2; octadecanoate (n-C18:0); Ornithine; oxalate(2-); phenylacetate; Lead; L-phenylalanine; Protoheme; keto-phenylpyruvate; hydrogenphosphate; Pimelate; (R)-Pantothenate; Diphosphate; L-proline; Riboflavin; Salicin; D-glucitol; D-serine; L-serine; sulfate; Spermidine; Succinate; Sucrose; sulfoacetate; Taurine; Thiamin; Trehalose; L-tryptophan; thiosulfate(2-); tetradecanoate (n-C14:0); L-tyrosine; uracil; L-valine; Xanthine; Zinc.

Boundary reactions, cytosol, both ways: Produced biomass; Sulfur; Thiocarboxy-[ThiS protein].

Genes: ACIN5087_RS15840, ACIN5087_RS21835, ACIN5087_RS13125, ACIN5087_RS19590, ACIN5087_RS11665, ACIN5087_RS18000, ACIN5087_RS17410, ACIN5087_RS09140, ACIN5087_RS17400, ACIN5087_RS09145, ACIN5087_RS10915, ACIN5087_RS06855, ACIN5087_RS22610, ACIN5087_RS18005, ACIN5087_RS23270, ACIN5087_RS19960, ACIN5087_RS22270, ACIN5087_RS23130, ACIN5087_RS11270, ACIN5087_RS09270, ACIN5087_RS18015, ACIN5087_RS09395, ACIN5087_RS08660, ACIN5087_RS08680, ACIN5087_RS18450, ACIN5087_RS20360, ACIN5087_RS08675, ACIN5087_RS08685, ACIN5087_RS05270, ACIN5087_RS11020, ACIN5087_RS10515, ACIN5087_RS08555, ACIN5087_RS11315, ACIN5087_RS14305, ACIN5087_RS07120, ACIN5087_RS08605, ACIN5087_RS08620, ACIN5087_RS21075, ACIN5087_RS18640, ACIN5087_RS08640, ACIN5087_RS08650, ACIN5087_RS21455, ACIN5087_RS06310, ACIN5087_RS18385, ACIN5087_RS11590, ACIN5087_RS17685, ACIN5087_RS17995, ACIN5087_RS08885, ACIN5087_RS12105, ACIN5087_RS08655, ACIN5087_RS12110, ACIN5087_RS08690, ACIN5087_RS17305, ACIN5087_RS11320, ACIN5087_RS08670, ACIN5087_RS20585, ACIN5087_RS11675, ACIN5087_RS18390, ACIN5087_RS18240, ACIN5087_RS20570, ACIN5087_RS08615, ACIN5087_RS12135, ACIN5087_RS08595, ACIN5087_RS06675, ACIN5087_RS18650, ACIN5087_RS08890, ACIN5087_RS10520, ACIN5087_RS12130, ACIN5087_RS21985, ACIN5087_RS18065, ACIN5087_RS22555, ACIN5087_RS12170, ACIN5087_RS09165, ACIN5087_RS12955, ACIN5087_RS08590, ACIN5087_RS08645, ACIN5087_RS08580, ACIN5087_RS06670, ACIN5087_RS08565, ACIN5087_RS18645, ACIN5087_RS08600, ACIN5087_RS09390, ACIN5087_RS08625, ACIN5087_RS10875, ACIN5087_RS17675, ACIN5087_RS12085, ACIN5087_RS18370, ACIN5087_RS23540, ACIN5087_RS17680, ACIN5087_RS08610, ACIN5087_RS08570, ACIN5087_RS08665, ACIN5087_RS12405, ACIN5087_RS08635, ACIN5087_RS08575, ACIN5087_RS10510, ACIN5087_RS08630, ACIN5087_RS20995, ACIN5087_RS08560, ACIN5087_RS22170, ACIN5087_RS10530, ACIN5087_RS20580, ACIN5087_RS10765, ACIN5087_RS17990, ACIN5087_RS0104365, ACIN5087_RS18320, ACIN5087_RS10525

Subsystem: Exchange/demand reaction